One subsystem of Path2Models BMID000000140842, a genome-scale metabolic model of Haemophilus influenzae (strain ATCC 51907 / DSM 11121 / KW20 / Rd): 6 reactions and 6 genes.
The model assigns no subsystems; reactions are grouped by the KEGG pathway of their KEGG reaction, so a group may be only a fragment of its pathway. Arrows are two-way because the pipeline did not curate directions.

1. UDP-N-acetylmuramoyl-L-alanine:D-glutamate ligase(ADP-forming), EC 6.3.2.9
   H(+) + ADP + phosphate + UDP-N-acetylmuramoyl-L-alanyl-D-glutamate(4-) ⇌ UDP-N-acetylmuramoyl-L-alaninate(3-) + ATP + D-glutamate  (intracellular)
   Genes: HI1136

2. glutamate racemase, EC 5.1.1.3
   L-glutamate ⇌ D-glutamate  (intracellular)
   Genes: HI1739_2

3. UDP-N-acetylmuramate:L-alanine ligase (ADP-forming), EC 6.3.2.8
   H(+) + UDP-N-acetylmuramoyl-L-alaninate(3-) + ADP + phosphate ⇌ ATP + L-alanine zwitterion + UDP-N-acetyl-alpha-D-muramate  (intracellular)
   Genes: HI1139

4. L-Glutamine amidohydrolase, EC 1.4.1.13, 1.4.7.1, 3.5.1.2, 3.5.1.38, 4.3.3.6, 6.3.5.4, 6.3.5.5
   H2O + L-glutamine zwitterion ⇌ NH4(+) + L-glutamate  (intracellular)
   Genes: HI0865

5. L-Glutamate:NADP+ oxidoreductase (deaminating), EC 1.4.1.13, 1.4.1.2, 1.4.1.3, 1.4.1.4
   H2O + NADP(+) + L-glutamate ⇌ H(+) + NH4(+) + 2-oxoglutarate + NADPH  (intracellular)
   Genes: HI0189 or HI1617

6. L-glutamate:NAD+ oxidoreductase (deaminating), EC 1.4.1.2, 1.4.1.3, 1.4.1.4
   H2O + NAD(+) + L-glutamate ⇌ H(+) + NADH(2-) + NH4(+) + 2-oxoglutarate  (intracellular)
   Genes: HI0189 or HI1617

Genes: HI0189, HI1617, HI1139, HI1136, HI1739_2, HI0865

Subsystem: D-Glutamine and D-glutamate metabolism